Pathway: Metabolic pathways - Bacillus sp. JS (part 5 of 8)
KEGG pathway bjs01100
Organism: Bacillus sp. JS (Prokaryotes > Bacteria > Bacilli > Bacillus)
The steps and any description are KEGG's general ones. This genome's genes are matched to them by orthology.

## Ketone body biosynthesis, acetyl-CoA => acetoacetate/3-hydroxybutyrate/acetone (module M00088, partly present)
5. From the product of step 3: Acetoacetate <=> Acetone. Reaction R01366. No gene is listed for this step.

## dTDP-L-Rha biosynthesis, Glc-1P => dTDP-L-Rha (module M00793, partly present)
1. D-Glucose 1-phosphate <=> dTDP-glucose. dTTP + D-Glucose 1-phosphate <=> Diphosphate + dTDP-glucose (R02328, EC 2.7.7.24). Catalysed by glucose-1-phosphate thymidylyltransferase: MY9_3876.
2. dTDP-glucose <=> dTDP-4-oxo-6-deoxy-D-glucose. dTDP-glucose <=> dTDP-4-oxo-6-deoxy-D-glucose + H2O (R06513, EC 4.2.1.46). Catalysed by dTDP-glucose 4,6-dehydratase: MY9_3875.
3. dTDP-4-oxo-6-deoxy-D-glucose <=> dTDP-4-dehydro-beta-L-rhamnose (R06514, EC 5.1.3.13). Catalysed by dTDP-4-dehydrorhamnose 3,5-epimerase: MY9_3874.
4. dTDP-4-dehydro-beta-L-rhamnose <=> dTDP-L-rhamnose. Reaction R02777. No gene is listed for this step.

## Acylglycerol degradation (module M00098, partly present)
1. Triacylglycerol <=> 1,2-Diacyl-sn-glycerol. Triacylglycerol + H2O <=> 1,2-Diacyl-sn-glycerol + Fatty acid (R02250, EC 3.1.1.3). Catalysed by triacylglycerol lipase: MY9_0275.
2. 1,2-Diacyl-sn-glycerol <=> 1-Acylglycerol. 1,2-Diacyl-sn-glycerol + H2O <=> 1-Acylglycerol + Fatty acid (R02687, EC 3.1.1.3). Catalysed by triacylglycerol lipase: MY9_0275.
3. 1-Acylglycerol <=> Glycerol. Reaction R01351. No gene is listed for this step.

## Glycogen degradation, glycogen => glucose-6P (module M00855, partly present)
1. Starch <=> D-Glucose 1-phosphate. Starch + Orthophosphate <=> Amylose + D-Glucose 1-phosphate (R02111, EC 2.4.1.1). Catalysed by glycogen phosphorylase: MY9_3100; pullulanase: MY9_2996.
2. D-Glucose 1-phosphate <=> D-Glucose 6-phosphate (R08639, EC 5.4.2.2). Catalysed by phosphoglucomutase: MY9_1027.

## CDP-Abe biosynthesis, Glc-1P => CDP-Abe (module M01030, partly present)
1. D-Glucose 1-phosphate <=> CDP-glucose. CTP + D-Glucose 1-phosphate <=> Diphosphate + CDP-glucose (R00956, EC 2.7.7.33). Catalysed by glucose-1-phosphate cytidylyltransferase: MY9_0820.
2. CDP-glucose <=> CDP-4-dehydro-6-deoxy-D-glucose. CDP-glucose <=> CDP-4-dehydro-6-deoxy-D-glucose + H2O (R02426, EC 4.2.1.45). Catalysed by CDP-glucose 4,6-dehydratase: MY9_0821.
3. CDP-4-dehydro-6-deoxy-D-glucose <=> CDP-4-dehydro-3,6-dideoxy-D-glucose. Reaction R03391 or R03392. No gene is listed for this step.
4. CDP-4-dehydro-3,6-dideoxy-D-glucose <=> CDP-abequose. Reaction R08711. No gene is listed for this step.

## Further reactions
* Propenoyl-CoA <=> Propanoyl-CoA. Propanoyl-CoA + NADP+ <=> Propenoyl-CoA + NADPH + H+ (R00919, EC 1.3.1.-). Catalysed by acrylyl-CoA reductase (NADPH): MY9_1133.
* Propanoyl-CoA <=> (S)-Methylmalonyl-CoA. ATP + Propanoyl-CoA + HCO3- <=> ADP + Orthophosphate + (S)-Methylmalonyl-CoA (R01859, EC 6.4.1.3). Catalysed by propionyl-CoA carboxylase beta subunit: MY9_2411.
* (S)-Methylmalonyl-CoA <=> (R)-Methylmalonyl-CoA. (R)-Methylmalonyl-CoA <=> (S)-Methylmalonyl-CoA (R02765, EC 5.1.99.1). Catalysed by methylmalonyl-CoA/ethylmalonyl-CoA epimerase: MY9_2412.
* Catechol <=> 2-Hydroxymuconate semialdehyde. Catechol + Oxygen <=> 2-Hydroxymuconate semialdehyde (R00816, EC 1.13.11.2). Catalysed by catechol 2,3-dioxygenase: MY9_0915.
* 2-Hydroxymuconate <=> gamma-Oxalocrotonate (R03966, EC 5.3.2.6). Catalysed by 4-oxalocrotonate tautomerase: MY9_3840.
* 4-Methylcatechol <=> 2-Hydroxy-5-methyl-cis,cis-muconic semialdehyde. 4-Methylcatechol + Oxygen <=> 2-Hydroxy-5-methyl-cis,cis-muconic semialdehyde (R05295, EC 1.13.11.2). Catalysed by catechol 2,3-dioxygenase: MY9_0915.
* 2-Hydroxy-5-methyl-cis,cis-muconate <=> 2-Oxo-5-methyl-cis-muconate (R05389, EC 5.3.2.6). Catalysed by 4-oxalocrotonate tautomerase: MY9_3840.
* 3-Oxo-OPC8-CoA <=> OPC6-CoA. OPC6-CoA + Acetyl-CoA <=> CoA + 3-Oxo-OPC8-CoA (R07891, EC 2.3.1.16). Catalysed by acetyl-CoA acyltransferase: MY9_3321.
* 3-Oxo-OPC6-CoA <=> OPC4-CoA. OPC4-CoA + Acetyl-CoA <=> CoA + 3-Oxo-OPC6-CoA (R07895, EC 2.3.1.16). Catalysed by acetyl-CoA acyltransferase: MY9_3321.
* 3-Oxo-OPC4-CoA <=> (+)-7-Isojasmonic acid CoA. (+)-7-Isojasmonic acid CoA + Acetyl-CoA <=> CoA + 3-Oxo-OPC4-CoA (R07899, EC 2.3.1.16). Catalysed by acetyl-CoA acyltransferase: MY9_3321.
* Pyruvate <=> Oxaloacetate. ATP + Pyruvate + HCO3- <=> ADP + Orthophosphate + Oxaloacetate (R00344, EC 6.4.1.1). Catalysed by pyruvate carboxylase: MY9_1626.
* (2S)-Ethylmalonyl-CoA <=> (2R)-Ethylmalonyl-CoA (R09979, EC 5.1.99.1). Catalysed by methylmalonyl-CoA/ethylmalonyl-CoA epimerase: MY9_2412.
* 2-Oxoglutarate <=> L-Glutamate. L-Glutamate + NADP+ + H2O <=> 2-Oxoglutarate + Ammonia + NADPH + H+ (R00248, EC 1.4.1.13). Catalysed by glutamate synthase (NADPH) large chain: MY9_2015; glutamate synthase (NADPH) small chain: MY9_2014.
* D-Erythrose 4-phosphate + Glycerone phosphate <=> Sedoheptulose 1,7-bisphosphate. Sedoheptulose 1,7-bisphosphate <=> Glycerone phosphate + D-Erythrose 4-phosphate (R01829, EC 4.1.2.13). Catalysed by fructose-bisphosphate aldolase, class II: MY9_3795.
* Geranylgeranyl diphosphate <=> Prephytoene diphosphate. 2 Geranylgeranyl diphosphate <=> Diphosphate + Prephytoene diphosphate (R02065, EC 2.5.1.32). Catalysed by 15-cis-phytoene synthase: MY9_1179.
* Prephytoene diphosphate <=> 15-cis-Phytoene. Prephytoene diphosphate <=> Diphosphate + 15-cis-Phytoene (R04218, EC 2.5.1.32). Catalysed by 15-cis-phytoene synthase: MY9_1179.
* CTP + D-Ribitol 5-phosphate <=> CDP-ribitol. CTP + D-Ribitol 5-phosphate <=> Diphosphate + CDP-ribitol (R02921, EC 2.7.7.40). Catalysed by D-ribitol-5-phosphate cytidylyltransferase: MY9_3630.
* 5-Aminopentanoate <=> 5-Oxopentanoate. 5-Aminopentanoate + 2-Oxoglutarate <=> 5-Oxopentanoate + L-Glutamate (R02274, EC 2.6.1.48). Catalysed by 4-aminobutyrate aminotransferase / (S)-3-amino-2-methylpropionate transaminase / 5-aminovalerate transaminase: MY9_0406.
* 5-Oxopentanoate <=> Glutarate. 5-Oxopentanoate + NAD+ + H2O <=> Glutarate + NADH + H+ (R02401, EC 1.2.1.20). Catalysed by succinate-semialdehyde dehydrogenase / glutarate-semialdehyde dehydrogenase: MY9_0407.
* L-Lysine <=> D-Lysine (R00460, EC 5.1.1.10). Catalysed by amino-acid racemase: MY9_3487.
* Hydroxypyruvate <=> D-Glycerate. D-Glycerate + NAD+ <=> Hydroxypyruvate + NADH + H+ (R01388, EC 1.1.1.81). Catalysed by glyoxylate/hydroxypyruvate/2-ketogluconate reductase: MY9_3510.
* D-Glycerate <=> 2-Phospho-D-glycerate. D-Glycerate + ATP <=> 2-Phospho-D-glycerate + ADP (R08572, EC 2.7.1.165). Catalysed by glycerate 2-kinase: MY9_4140.
* Glycolate + Oxygen <=> Glyoxylate + Hydrogen peroxide (R00475, EC 1.1.3.15). Catalysed by glycolate dehydrogenase FAD-linked subunit: MY9_2857; glycolate dehydrogenase iron-sulfur subunit: MY9_2858.
* Hydroxypyruvate <=> D-Glycerate. D-Glycerate + NADP+ <=> Hydroxypyruvate + NADPH + H+ (R01392, EC 1.1.1.79, 1.1.1.81). Catalysed by glyoxylate/hydroxypyruvate/2-ketogluconate reductase: MY9_3510.
* Uridine <=> alpha-D-Ribose 1-phosphate. Uridine + Orthophosphate <=> Uracil + alpha-D-Ribose 1-phosphate (R01876, EC 2.4.2.2). Catalysed by pyrimidine-nucleoside phosphorylase: MY9_4067.
* 2-Methoxy-6-all-trans-polyprenyl-1,4-benzoquinol <=> 5-Methoxy-2-methyl-3-(all-trans-polyprenyl)benzene-1,4-diol. S-Adenosyl-L-methionine + 2-Methoxy-6-all-trans-polyprenyl-1,4-benzoquinol <=> S-Adenosyl-L-homocysteine + 5-Methoxy-2-methyl-3-(all-trans-polyprenyl)benzene-1,4-diol (R09737, EC 2.1.1.201). Catalysed by demethylmenaquinone methyltransferase / 2-methoxy-6-polyprenyl-1,4-benzoquinol methylase: MY9_2282.
* UDP-glucose <=> UDP-glucuronate. UDP-glucose + H2O + 2 NAD+ <=> UDP-glucuronate + 2 NADH + 2 H+ (R00286, EC 1.1.1.22). Catalysed by UDPglucose 6-dehydrogenase: MY9_3092, MY9_3607, MY9_3688.
* Xylitol <=> D-Xylulose. Xylitol + NAD+ <=> D-Xylulose + NADH + H+ (R01896, EC 1.1.1.14). Catalysed by L-iditol 2-dehydrogenase: MY9_0685.
* D-Xylulose <=> D-Xylulose 5-phosphate. ATP + D-Xylulose <=> ADP + D-Xylulose 5-phosphate (R01639, EC 2.7.1.17). Catalysed by xylulokinase: MY9_1918.
* Cob(II)yrinate a,c diamide <=> Adenosyl cobyrinate a,c diamide. 2 ATP + 2 Cob(II)yrinate a,c diamide + [Reduced NADPH---hemoprotein reductase] <=> 2 Triphosphate + 2 Adenosyl cobyrinate a,c diamide + [Oxidized NADPH---hemoprotein reductase] (R12184, EC 2.5.1.17). Catalysed by cob(I)alamin adenosyltransferase: MY9_3356.
* (3S)-3-Hydroxyadipyl-CoA <=> 3-Oxoadipyl-CoA. (3S)-3-Hydroxyadipyl-CoA + NAD+ <=> 3-Oxoadipyl-CoA + NADH + H+ (R06941, EC 1.1.1.157). Catalysed by 3-hydroxybutyryl-CoA dehydrogenase: MY9_0745, MY9_2434.
* 3-Oxoadipyl-CoA <=> Succinyl-CoA. Succinyl-CoA + Acetyl-CoA <=> CoA + 3-Oxoadipyl-CoA (R00829, EC 2.3.1.16). Catalysed by acetyl-CoA acyltransferase: MY9_3321.
* L-Leucine <=> 4-Methyl-2-oxopentanoate. L-Leucine + 2-Oxoglutarate <=> 4-Methyl-2-oxopentanoate + L-Glutamate (R01090, EC 2.6.1.42). Catalysed by branched-chain amino acid aminotransferase: MY9_0240, MY9_3967.
* 4-Methyl-2-oxopentanoate + Thiamin diphosphate <=> 3-Methyl-1-hydroxybutyl-ThPP + CO2 (R07601, EC 1.2.4.4). Catalysed by 2-oxoisovalerate dehydrogenase E1 component subunit alpha: MY9_2423.
* 3-Methyl-1-hydroxybutyl-ThPP + Enzyme N6-(lipoyl)lysine <=> [Dihydrolipoyllysine-residue (2-methylpropanoyl)transferase] S-(3-methylbutanoyl)dihydrolipoyllysine + Thiamin diphosphate (R07602, EC 1.2.4.4). Catalysed by 2-oxoisovalerate dehydrogenase E1 component subunit alpha: MY9_2423.
* [Dihydrolipoyllysine-residue (2-methylpropanoyl)transferase] S-(3-methylbutanoyl)dihydrolipoyllysine <=> 3-Methylbutanoyl-CoA + Enzyme N6-(dihydrolipoyl)lysine. 3-Methylbutanoyl-CoA + Enzyme N6-(dihydrolipoyl)lysine <=> CoA + [Dihydrolipoyllysine-residue (2-methylpropanoyl)transferase] S-(3-methylbutanoyl)dihydrolipoyllysine (R04097, EC 2.3.1.168). Catalysed by 2-oxoisovalerate dehydrogenase E2 component (dihydrolipoyl transacylase): MY9_2422.
* D-Fructose 6-phosphate <=> D-Mannose 6-phosphate. D-Mannose 6-phosphate <=> D-Fructose 6-phosphate (R00772, EC 5.3.1.8). Catalysed by mannose-6-phosphate isomerase: MY9_0650, MY9_1312, MY9_3635.
* Oxaloacetate <=> L-Aspartate. L-Aspartate + 2-Oxoglutarate <=> Oxaloacetate + L-Glutamate (R00355, EC 2.6.1.1). Catalysed by aspartate aminotransferase: MY9_2242; aspartate aminotransferase: MY9_1053.
* N-Acetyl-L-citrulline <=> L-Citrulline. N-Acetyl-L-citrulline + H2O <=> Acetate + L-Citrulline (R09107, EC 3.5.1.16). Catalysed by acetylornithine deacetylase: MY9_2159.
* Anthraniloyl-CoA <=> 2-Methylquinolin-4-ol. Anthraniloyl-CoA + 2 Malonyl-CoA <=> 2-Methylquinolin-4-ol + 3 CO2 + 3 CoA (R12049, EC 2.3.1.-). Catalysed by acyl carrier protein: MY9_1738.
* Indoleglycerol phosphate <=> Indole. Indoleglycerol phosphate <=> Indole + D-Glyceraldehyde 3-phosphate (R02340, EC 4.2.1.20). Catalysed by tryptophan synthase alpha chain: MY9_2269; tryptophan synthase beta chain: MY9_2270.
* Acetate <=> Acetyl-CoA. ATP + Acetate + CoA <=> AMP + Diphosphate + Acetyl-CoA (R00235, EC 6.2.1.1). Catalysed by acetyl-CoA synthetase: MY9_2956, MY9_2971.
* 5,10-Methylenetetrahydrofolate <=> 5-Methyltetrahydrofolate. 5-Methyltetrahydrofolate + NAD+ <=> 5,10-Methylenetetrahydrofolate + NADH + H+ (R07168, EC 1.5.1.54). Catalysed by methionine synthase / methylenetetrahydrofolate reductase (NADH): MY9_1199.
* 2-Oxo-3-hydroxy-4-phosphobutanoate <=> O-Phospho-4-hydroxy-L-threonine. O-Phospho-4-hydroxy-L-threonine + 2-Oxoglutarate <=> 2-Oxo-3-hydroxy-4-phosphobutanoate + L-Glutamate (R05085, EC 2.6.1.52). Catalysed by phosphoserine aminotransferase: MY9_1100.
* L-4-Hydroxyphenylglycine + L-Arginine + L-Serine <=> Nocardicin G. 5 ATP + 3 L-4-Hydroxyphenylglycine + L-Arginine + L-Serine + H2O <=> 5 AMP + 5 Diphosphate + Nocardicin G + L-4-Hydroxyphenylglycyl-L-arginine (R10880). Catalysed by MbtH protein: MY9_3207.
* O-Phospho-L-serine <=> N-[(2S)-2-Amino-2-carboxyethyl]-L-glutamate. O-Phospho-L-serine + L-Glutamate <=> N-[(2S)-2-Amino-2-carboxyethyl]-L-glutamate + Orthophosphate (R11705, EC 2.5.1.140). Catalysed by N-(2-amino-2-carboxyethyl)-L-glutamate synthase: MY9_0678.
* Thiamin monophosphate <=> Thiamine. Thiamin monophosphate + H2O <=> Thiamine + Orthophosphate (R02135, EC 3.1.3.1, 3.1.3.100). Catalysed by alkaline phosphatase: MY9_0636, MY9_1037; ribosome biogenesis GTPase / thiamine phosphate phosphatase: MY9_1724.
* Thiamine <=> Thiamin diphosphate. ATP + Thiamine <=> AMP + Thiamin diphosphate (R00619, EC 2.7.6.2). Catalysed by thiamine pyrophosphokinase: MY9_1726.
* 2-trans,6-trans-Farnesal <=> Farnesoic acid. 2-trans,6-trans-Farnesal + NAD+ + H2O <=> Farnesoic acid + NADH + H+ (R08146, EC 1.2.1.3). Catalysed by aldehyde dehydrogenase (NAD+): MY9_2113, MY9_3891, MY9_3999, MY9_4122.
* L-Threonine <=> 2-Oxobutanoate. L-Threonine <=> 2-Oxobutanoate + Ammonia (R00996, EC 4.3.1.19). Catalysed by threonine dehydratase: MY9_2181.
* Pimelate <=> Pimeloyl-CoA. ATP + Pimelate + CoA <=> AMP + Diphosphate + Pimeloyl-CoA (R03209, EC 6.2.1.14). Catalysed by 6-carboxyhexanoate--CoA ligase: MY9_3024.
* 7,8-Dihydroneopterin 3'-triphosphate <=> 6-Pyruvoyltetrahydropterin. 7,8-Dihydroneopterin 3'-triphosphate <=> 6-Pyruvoyltetrahydropterin + Triphosphate (R04286, EC 4.2.3.12). Catalysed by 6-pyruvoyltetrahydropterin/6-carboxytetrahydropterin synthase: MY9_0672, MY9_1502.
* Ammonia <=> L-Glutamine. ATP + L-Glutamate + Ammonia <=> ADP + Orthophosphate + L-Glutamine (R00253, EC 6.3.1.2). Catalysed by glutamine synthetase: MY9_1900.
* L-Arginine <=> L-Ornithine + Urea. L-Arginine + H2O <=> L-Ornithine + Urea (R00551, EC 3.5.3.1). Catalysed by arginase: MY9_4167.
* L-Tyrosine <=> 3-(4-Hydroxyphenyl)pyruvate. L-Tyrosine + H2O + Oxygen <=> 3-(4-Hydroxyphenyl)pyruvate + Ammonia + Hydrogen peroxide (R00729, EC 1.4.3.2). Catalysed by L-amino-acid oxidase: MY9_2059.
* Propanoyl-CoA <=> Propenoyl-CoA. Electron-transferring flavoprotein + Propanoyl-CoA <=> Reduced electron-transferring flavoprotein + Propenoyl-CoA (R04432, EC 1.3.8.1). Catalysed by butyryl-CoA dehydrogenase: MY9_3801.
* 3-Oxopropanoate <=> Acetyl-CoA. 3-Oxopropanoate + CoA + NAD+ <=> Acetyl-CoA + CO2 + NADH + H+ (R00705, EC 1.2.1.18, 1.2.1.27). Catalysed by malonate-semialdehyde dehydrogenase (acetylating) / methylmalonate-semialdehyde dehydrogenase: MY9_4107.
* 3-Oxopropanoate <=> Acetyl-CoA. 3-Oxopropanoate + CoA + NADP+ <=> Acetyl-CoA + CO2 + NADPH + H+ (R00706, EC 1.2.1.18). Catalysed by malonate-semialdehyde dehydrogenase (acetylating) / methylmalonate-semialdehyde dehydrogenase: MY9_4107.
* O-Phospho-L-homoserine <=> L-Threonine. O-Phospho-L-homoserine + H2O <=> L-Threonine + Orthophosphate (R01466, EC 4.2.3.1). Catalysed by threonine synthase: MY9_3238.
* Reduced FMN <=> FMN. Reduced FMN + NAD+ <=> FMN + NADH + H+ (R05705, EC 1.5.1.39). Catalysed by FMN reductase [NAD(P)H]: MY9_0402.
* L-Ribulose 5-phosphate <=> D-Xylulose 5-phosphate (R05850, EC 5.1.3.4). Catalysed by L-ribulose-5-phosphate 4-epimerase: MY9_2870.
* L-Serine <=> Pyruvate. L-Serine <=> Pyruvate + Ammonia (R00220, EC 4.3.1.17, 4.3.1.19). Catalysed by L-serine dehydratase: MY9_1731, MY9_1732; threonine dehydratase: MY9_2181.
* 3-Aminopropanal <=> beta-Alanine. 3-Aminopropanal + NAD+ + H2O <=> beta-Alanine + NADH + H+ (R00904, EC 1.2.1.3). Catalysed by aldehyde dehydrogenase (NAD+): MY9_2113, MY9_3891, MY9_3999, MY9_4122.
* 8-Amino-7-(carboxyamino)nonanoate <=> Dethiobiotin. 8-Amino-7-(carboxyamino)nonanoate + ATP <=> Dethiobiotin + ADP + Orthophosphate (R12934, EC 6.3.3.3). Catalysed by dethiobiotin synthetase: MY9_3021.
* Decaprenol phosphate + UDP-N-acetyl-D-glucosamine <=> GlcNAc-pyrophosphoryldecaprenol. UDP-N-acetyl-D-glucosamine + Decaprenol phosphate <=> UMP + GlcNAc-pyrophosphoryldecaprenol (R12075, EC 2.7.8.35). Catalysed by UDP-GlcNAc:undecaprenyl-phosphate/decaprenyl-phosphate GlcNAc-1-phosphate transferase: MY9_3602.
* 1D-myo-Inositol 3-phosphate <=> myo-Inositol. 1D-myo-Inositol 3-phosphate + H2O <=> myo-Inositol + Orthophosphate (R01187, EC 3.1.3.25). Catalysed by myo-inositol-1(or 4)-monophosphatase: MY9_0161, MY9_1607.
* 1-Acyl-sn-glycerol 3-phosphate <=> Phosphatidate. Phosphatidate + CoA <=> 1-Acyl-sn-glycerol 3-phosphate + Acyl-CoA (R02241, EC 2.3.1.51). Catalysed by 1-acyl-sn-glycerol-3-phosphate acyltransferase: MY9_1050.
* [Lipoyl-carrier protein E2]-N6-octanoyl-L-lysine <=> Enzyme N6-(dihydrolipoyl)lysine. [Lipoyl-carrier protein E2]-N6-octanoyl-L-lysine + [Fe-S] cluster scaffold protein carrying a [4Fe-4S]2+ cluster + 2 S-Adenosyl-L-methionine + 2 Reduced [2Fe-2S] ferredoxin + 8 H+ <=> Enzyme N6-(dihydrolipoyl)lysine + [Fe-S] cluster scaffold protein + 2 Hydrogen sulfide + 4 Fe2+ + 2 L-Methionine + 2 5'-Deoxyadenosine + 2 Oxidized [2Fe-2S] ferredoxin (R12423, EC 2.8.1.8). Catalysed by lipoyl synthase: MY9_3246.
* 2,5-Dioxopentanoate <=> 2-Oxoglutarate. 2,5-Dioxopentanoate + NADP+ + H2O <=> 2-Oxoglutarate + NADPH + H+ (R00264, EC 1.2.1.3). Catalysed by aldehyde dehydrogenase (NAD+): MY9_2113, MY9_3891, MY9_3999, MY9_4122.
* alpha-D-Glucose 6-phosphate <=> D-Glucose 1-phosphate. D-Glucose 1-phosphate <=> alpha-D-Glucose 6-phosphate (R00959, EC 5.4.2.2). Catalysed by phosphoglucomutase: MY9_1027.
* Digalacturonate <=> D-Galacturonate. Digalacturonate + H2O <=> 2 D-Galacturonate (R07413, EC 3.2.1.67). Catalysed by galacturan 1,4-alpha-galacturonidase: MY9_0805.
* L-Ornithine <=> D-Ornithine (R00672, EC 5.1.1.10). Catalysed by amino-acid racemase: MY9_3487.
* L-Arogenate <=> L-Phenylalanine. L-Arogenate <=> L-Phenylalanine + H2O + CO2 (R00691, EC 4.2.1.51). Catalysed by prephenate dehydratase: MY9_2773.
* L-Glutamate 5-semialdehyde <=> L-Glutamate. L-Glutamate 5-semialdehyde + NADP+ + H2O <=> L-Glutamate + NADPH + H+ (R13148, EC 1.2.1.88). Catalysed by 1-pyrroline-5-carboxylate dehydrogenase: MY9_0330, MY9_3870.
* Nitrate <=> Nitrite. Nitrate + Hydroquinone <=> Nitrite + Quinone + H2O (R09497, EC 1.7.5.1). Catalysed by nitrate reductase / nitrite oxidoreductase, alpha subunit: MY9_3813; nitrate reductase / nitrite oxidoreductase, beta subunit: MY9_3812; nitrate reductase gamma subunit: MY9_3810.
* UDP-N-acetyl-alpha-D-glucosamine <=> UDP-N-acetyl-D-mannosamine (R00420, EC 5.1.3.14). Catalysed by UDP-N-acetylglucosamine 2-epimerase (non-hydrolysing): MY9_3616.
* Hexadecanoic acid <=> Palmitoyl-CoA. ATP + Hexadecanoic acid + CoA <=> AMP + Palmitoyl-CoA + Diphosphate (R01280, EC 6.2.1.3). Catalysed by long-chain-fatty-acid---CoA ligase: MY9_1128, MY9_2846.
* D-Ribose 5-phosphate <=> 5-Phospho-alpha-D-ribose 1-diphosphate. ATP + D-Ribose 5-phosphate <=> AMP + 5-Phospho-alpha-D-ribose 1-diphosphate (R01049, EC 2.7.6.1). Catalysed by ribose-phosphate pyrophosphokinase: MY9_0051.
* D-Ribose 5-phosphate + D-Glyceraldehyde 3-phosphate + L-Glutamine <=> Pyridoxal phosphate. D-Ribose 5-phosphate + D-Glyceraldehyde 3-phosphate + L-Glutamine <=> Pyridoxal phosphate + L-Glutamate + 3 H2O + Orthophosphate (R10089, EC 4.3.3.6). Catalysed by pyridoxal 5'-phosphate synthase pdxS subunit: MY9_0011; pyridoxal 5'-phosphate synthase pdxT subunit: MY9_0012.
* 2-Oxoadipate <=> Glutaryl-CoA. 2-Oxoadipate + CoA + NAD+ <=> Glutaryl-CoA + CO2 + NADH + H+ (R01933, EC 1.2.1.-). Catalysed by dihydrolipoyl dehydrogenase: MY9_0900, MY9_1600, MY9_2424; 2-oxoglutarate dehydrogenase E2 component (dihydrolipoamide succinyltransferase): MY9_2118.
* Malonyl-[acyl-carrier protein] + Hexadecanoyl-[acp] <=> 3-Oxostearoyl-[acp]. Hexadecanoyl-[acp] + Malonyl-[acyl-carrier protein] <=> 3-Oxostearoyl-[acp] + Acyl-carrier protein + CO2 (R07762, EC 2.3.1.179). Catalysed by 3-oxoacyl-[acyl-carrier-protein] synthase II: MY9_1235.
* 3-Oxostearoyl-[acp] <=> (3R)-3-Hydroxyoctadecanoyl-[acyl-carrier protein]. 3-Oxostearoyl-[acp] + NADPH + H+ <=> (3R)-3-Hydroxyoctadecanoyl-[acyl-carrier protein] + NADP+ (R07763, EC 1.1.1.100). Catalysed by 3-oxoacyl-[acyl-carrier protein] reductase: MY9_1737, MY9_1834, MY9_2663, MY9_2940, MY9_3330, MY9_3407.
* (3R)-3-Hydroxyoctadecanoyl-[acyl-carrier protein] <=> (2E)-Octadecenoyl-[acp]. (3R)-3-Hydroxyoctadecanoyl-[acyl-carrier protein] <=> (2E)-Octadecenoyl-[acp] + H2O (R07764, EC 2.3.1.-, 4.2.1.-). Catalysed by 3-hydroxyacyl-[acyl-carrier-protein] dehydratase: MY9_3705.
* (2E)-Octadecenoyl-[acp] <=> Octadecanoyl-[acyl-carrier protein]. (2E)-Octadecenoyl-[acp] + NADH + H+ <=> Octadecanoyl-[acyl-carrier protein] + NAD+ (R07765, EC 1.3.1.9). Catalysed by enoyl-[acyl-carrier protein] reductase I: MY9_1277.
* Octanoic acid <=> [Lipoyl-carrier protein E2]-N6-octanoyl-L-lysine. ATP + Octanoic acid + Lipoyl-carrier protein E2 <=> [Lipoyl-carrier protein E2]-N6-octanoyl-L-lysine + AMP + Diphosphate (R12429, EC 6.3.1.20). Catalysed by lipoate---protein ligase: MY9_1126.
* Retinol <=> Retinal. Retinol + NAD+ <=> Retinal + NADH + H+ (R02124, EC 1.1.1.1). Catalysed by S-(hydroxymethyl)glutathione dehydrogenase / alcohol dehydrogenase: MY9_2680.
* CoA <=> Acyl-carrier protein. CoA + Apo-[acyl-carrier protein] <=> Adenosine 3',5'-bisphosphate + Acyl-carrier protein (R01625, EC 2.7.8.7, 2.7.8.-). Catalysed by holo-[acyl-carrier protein] synthase: MY9_0485; 4'-phosphopantetheinyl transferase: MY9_0373.
* Butanoyl-CoA <=> Acetoacetyl-CoA. Butanoyl-CoA + Acetoacetate <=> Butanoic acid + Acetoacetyl-CoA (R01365, EC 2.8.3.9). Catalysed by acetate CoA/acetoacetate CoA-transferase alpha subunit: MY9_2161; acetate CoA/acetoacetate CoA-transferase beta subunit: MY9_2160.
* Acetoacetyl-CoA <=> Acetoacetate. Succinyl-CoA + Acetoacetate <=> Succinate + Acetoacetyl-CoA (R00410, EC 2.8.3.5). Catalysed by 3-oxoacid CoA-transferase subunit A: MY9_4015; 3-oxoacid CoA-transferase subunit B: MY9_4014.
* Acetoacetyl-CoA <=> Acetoacetate. Acetoacetyl-CoA + Acetate <=> Acetoacetate + Acetyl-CoA (R01359, EC 2.8.3.8). Catalysed by acetate CoA/acetoacetate CoA-transferase alpha subunit: MY9_2161; acetate CoA/acetoacetate CoA-transferase beta subunit: MY9_2160.
* Acetoacetyl-CoA <=> (S)-3-Hydroxybutanoyl-CoA. (S)-3-Hydroxybutanoyl-CoA + NADP+ <=> Acetoacetyl-CoA + NADPH + H+ (R01976, EC 1.1.1.157). Catalysed by 3-hydroxybutyryl-CoA dehydrogenase: MY9_0745, MY9_2434.
* 3-Oxopropanoate <=> beta-Alanine. beta-Alanine + 2-Oxoglutarate <=> 3-Oxopropanoate + L-Glutamate (R00908, EC 2.6.1.19). Catalysed by 4-aminobutyrate aminotransferase / (S)-3-amino-2-methylpropionate transaminase / 5-aminovalerate transaminase: MY9_0406.
* Propanoyl-CoA <=> Propanoyl phosphate. Propanoyl-CoA + Orthophosphate <=> Propanoyl phosphate + CoA (R00921, EC 2.3.1.8). Catalysed by phosphate acetyltransferase: MY9_3856.
* Propanoyl-CoA <=> 2-Methylacetoacetyl-CoA. Propanoyl-CoA + Acetyl-CoA <=> CoA + 2-Methylacetoacetyl-CoA (R00927, EC 2.3.1.16). Catalysed by acetyl-CoA acyltransferase: MY9_3321.
* Propanoyl-CoA <=> Enzyme N6-(S-propyldihydrolipoyl)lysine. Propanoyl-CoA + Enzyme N6-(dihydrolipoyl)lysine <=> CoA + Enzyme N6-(S-propyldihydrolipoyl)lysine (R10998, EC 2.3.1.168). Catalysed by 2-oxoisovalerate dehydrogenase E2 component (dihydrolipoyl transacylase): MY9_2422.
* Fumarate <=> L-Aspartate. L-Aspartate <=> Fumarate + Ammonia (R00490, EC 4.3.1.1). Catalysed by aspartate ammonia-lyase: MY9_2373.
* L-Glutamate <=> L-Glutamine. L-Glutamine + H2O <=> L-Glutamate + Ammonia (R00256, EC 3.5.1.2, 6.3.5.5). Catalysed by glutaminase: MY9_0244, MY9_1623; carbamoyl-phosphate synthase large subunit: MY9_1225, MY9_1698; carbamoyl-phosphate synthase small subunit: MY9_1224, MY9_1697; phosphoribosylformylglycinamidine synthase subunit PurQ / glutaminase: MY9_0722.
* 2-Oxoglutaramate <=> 2-Oxoglutarate. 2-Oxoglutaramate + H2O <=> 2-Oxoglutarate + Ammonia (R00269, EC 3.5.1.3). Catalysed by omega-amidase: MY9_1486.
* L-Glutamate <=> D-Glutamate (R00260, EC 5.1.1.3). Catalysed by glutamate racemase: MY9_2657, MY9_2829.
* 2-Oxoglutarate <=> L-Glutamate. 2 L-Glutamate + NADP+ <=> L-Glutamine + 2-Oxoglutarate + NADPH + H+ (R00114, EC 1.4.1.13). Catalysed by glutamate synthase (NADPH) large chain: MY9_2015; glutamate synthase (NADPH) small chain: MY9_2014.
* L-Glutamate <=> (S)-1-Pyrroline-5-carboxylate. (S)-1-Pyrroline-5-carboxylate + NAD+ + 2 H2O <=> L-Glutamate + NADH + H+ (R00707, EC 1.2.1.88). Catalysed by 1-pyrroline-5-carboxylate dehydrogenase: MY9_0330, MY9_3870.
* 2-Oxoglutarate <=> L-Glutamate. L-Glutamate + NAD+ + H2O <=> 2-Oxoglutarate + Ammonia + NADH + H+ (R00243, EC 1.4.1.2). Catalysed by glutamate dehydrogenase: MY9_2306, MY9_3871.
* Glyoxylate <=> Glycolate. Glycolate + NADP+ <=> Glyoxylate + NADPH + H+ (R00465, EC 1.1.1.79). Catalysed by glyoxylate/hydroxypyruvate/2-ketogluconate reductase: MY9_3510.
* (4R)-4-Hydroxy-2-oxoglutarate <=> L-erythro-4-Hydroxyglutamate. L-erythro-4-Hydroxyglutamate + 2-Oxoglutarate <=> (4R)-4-Hydroxy-2-oxoglutarate + L-Glutamate (R05052, EC 2.6.1.1). Catalysed by aspartate aminotransferase: MY9_2242; aspartate aminotransferase: MY9_1053.
* L-erythro-4-Hydroxyglutamate <=> L-1-Pyrroline-3-hydroxy-5-carboxylate. L-1-Pyrroline-3-hydroxy-5-carboxylate + NAD+ + 2 H2O <=> L-erythro-4-Hydroxyglutamate + NADH + H+ (R04444, EC 1.2.1.88). Catalysed by 1-pyrroline-5-carboxylate dehydrogenase: MY9_0330, MY9_3870.
* L-erythro-4-Hydroxyglutamate <=> L-1-Pyrroline-3-hydroxy-5-carboxylate. L-1-Pyrroline-3-hydroxy-5-carboxylate + NADP+ + 2 H2O <=> L-erythro-4-Hydroxyglutamate + NADPH + H+ (R04445, EC 1.2.1.88). Catalysed by 1-pyrroline-5-carboxylate dehydrogenase: MY9_0330, MY9_3870.
* L-erythro-4-Hydroxyglutamate <=> L-4-Hydroxyglutamate semialdehyde. L-erythro-4-Hydroxyglutamate + NADH + H+ <=> L-4-Hydroxyglutamate semialdehyde + NAD+ + H2O (R05051, EC 1.2.1.88). Catalysed by 1-pyrroline-5-carboxylate dehydrogenase: MY9_0330, MY9_3870.
* (4R)-4-Hydroxy-2-oxoglutarate <=> L-erythro-4-Hydroxyglutamate. D-Aspartate + (4R)-4-Hydroxy-2-oxoglutarate <=> Oxaloacetate + L-erythro-4-Hydroxyglutamate (R05053, EC 2.6.1.21). Catalysed by D-alanine transaminase: MY9_1062.
* Glyoxylate <=> Glycolate. Glycolate + Acceptor <=> Glyoxylate + Reduced acceptor (R00476, EC 1.1.99.14). Catalysed by glycolate dehydrogenase FAD-linked subunit: MY9_2857; glycolate dehydrogenase iron-sulfur subunit: MY9_2858.
* Pyridoxine <=> Pyridoxine phosphate. ATP + Pyridoxine <=> ADP + Pyridoxine phosphate (R01909, EC 2.7.1.35). Catalysed by pyridoxine kinase: MY9_3894.
* Glycine <=> L-2-Amino-3-oxobutanoic acid. Acetyl-CoA + Glycine <=> CoA + L-2-Amino-3-oxobutanoic acid (R00371, EC 2.3.1.29). Catalysed by glycine C-acetyltransferase: MY9_1846.
* L-Threonine <=> L-2-Amino-3-oxobutanoic acid. L-Threonine + NAD+ <=> L-2-Amino-3-oxobutanoic acid + NADH + H+ (R01465, EC 1.1.1.103). Catalysed by threonine 3-dehydrogenase: MY9_1845.
* Acetate <=> Acetyl adenylate. ATP + Acetate <=> Diphosphate + Acetyl adenylate (R00316, EC 6.2.1.1). Catalysed by acetyl-CoA synthetase: MY9_2956, MY9_2971.
* Acetyl adenylate <=> Acetyl-CoA. Acetyl adenylate + CoA <=> AMP + Acetyl-CoA (R00236, EC 6.2.1.1). Catalysed by acetyl-CoA synthetase: MY9_2956, MY9_2971.
* Acetaldehyde <=> Acetate. Acetaldehyde + NAD+ + H2O <=> Acetate + NADH + H+ (R00710, EC 1.2.1.3). Catalysed by aldehyde dehydrogenase (NAD+): MY9_2113, MY9_3891, MY9_3999, MY9_4122.
* Pyruvate <=> Acetyl phosphate. Pyruvate + Orthophosphate + Oxygen <=> Acetyl phosphate + Hydrogen peroxide + CO2 (R00207, EC 1.2.3.3). Catalysed by pyruvate oxidase: MY9_0454.
* Acetyl phosphate <=> Acetate. Acetyl phosphate + H2O <=> Acetate + Orthophosphate (R00317, EC 3.6.1.7). Catalysed by acylphosphatase: MY9_0855.
* Pyruvate <=> Acetyl-CoA. Pyruvate + CoA + NAD+ <=> Acetyl-CoA + CO2 + NADH + H+ (R00209, EC 1.2.1.104). Catalysed by pyruvate dehydrogenase E1 component subunit alpha: MY9_1597; pyruvate dehydrogenase E1 component subunit beta: MY9_1598; dihydrolipoyl dehydrogenase: MY9_0900, MY9_1600, MY9_2424; pyruvate dehydrogenase E2 component (dihydrolipoyllysine-residue acetyltransferase): MY9_0899, MY9_1599.
* Pyruvate <=> (S)-Lactate. (S)-Lactate + NAD+ <=> Pyruvate + NADH + H+ (R00703, EC 1.1.1.27). Catalysed by L-lactate dehydrogenase: MY9_0313.
* Pyruvate <=> L-Cysteine. L-Cysteine + H2O <=> Hydrogen sulfide + Pyruvate + Ammonia (R00782, EC 4.4.1.1, 4.4.1.13). Catalysed by cysteine-S-conjugate beta-lyase: MY9_1296; cysteine-S-conjugate beta-lyase: MY9_3155; cystathionine gamma-lyase / homocysteine desulfhydrase: MY9_2706.
